A KEGG organism pathway
Organism: Rickettsia rickettsii Hlp#2 (Prokaryotes > Bacteria > Alphaproteobacteria > Rickettsia)
Derived from the reference map by orthology, which does not show that the pathway is active here.

## Reaction sequence 1 (genes listed for only part of it)
Step 1: L-Glutamate => L-Glutamyl-tRNA(Glu). tRNA(Glu) + L-Glutamate + ATP <=> L-Glutamyl-tRNA(Glu) + Diphosphate + AMP (R05578, EC 6.1.1.17). Catalysed by glutamyl-tRNA synthetase: RPK_03940, gltX (RPK_05280).
Step 2: L-Glutamyl-tRNA(Glu) => (S)-4-Amino-5-oxopentanoate. Reaction R04109. No gene is listed for this step.
Step 3: (S)-4-Amino-5-oxopentanoate => 5-Aminolevulinate. Reaction R02272. No gene is listed for this step.
Step 4: 5-Aminolevulinate => Porphobilinogen. 2 5-Aminolevulinate <=> Porphobilinogen + 2 H2O (R00036, EC 4.2.1.24). Catalysed by porphobilinogen synthase: RPK_04370.
Step 5: Porphobilinogen => Hydroxymethylbilane. 4 Porphobilinogen + H2O <=> Hydroxymethylbilane + 4 Ammonia (R00084, EC 2.5.1.61). Catalysed by hydroxymethylbilane synthase: hemC (RPK_02285).
Step 6: Hydroxymethylbilane => Uroporphyrinogen III. Reaction R03165. No gene is listed for this step.
Step 7: Uroporphyrinogen III => Coproporphyrinogen III. Uroporphyrinogen III <=> Coproporphyrinogen III + 4 CO2 (R03197, EC 4.1.1.37). Catalysed by uroporphyrinogen decarboxylase: hemE (RPK_07515).
Step 8: Coproporphyrinogen III => Protoporphyrinogen IX. Coproporphyrinogen III + Oxygen <=> Protoporphyrinogen IX + 2 CO2 + 2 H2O (R03220, EC 1.3.3.3). Catalysed by coproporphyrinogen III oxidase: RPK_07490.
Step 9: Protoporphyrinogen IX => Protoporphyrin. Protoporphyrinogen IX + 3 Acceptor <=> Protoporphyrin + 3 Reduced acceptor (R12605, EC 1.3.99.-). Catalysed by protoporphyrinogen IX oxidase: RPK_07505.
Step 10: Protoporphyrin => Heme. Protoporphyrin + Fe2+ <=> Heme + 2 H+ (R00310, EC 4.98.1.1). Catalysed by protoporphyrin/coproporphyrin ferrochelatase: hemH (RPK_07510).

## Further reactions
Coproporphyrin III => Fe-coproporphyrin III. Fe-coproporphyrin III + 2 H+ <=> Coproporphyrin III + Fe2+ (R11329, EC 4.99.1.9). Catalysed by protoporphyrin/coproporphyrin ferrochelatase: hemH.
Glycine => 5-Aminolevulinate. Succinyl-CoA + Glycine <=> 5-Aminolevulinate + CoA + CO2 (R00830, EC 2.3.1.37). Catalysed by 5-aminolevulinate synthase: RPK_07120.
Uroporphyrinogen I => Coproporphyrinogen I. Uroporphyrinogen I <=> Coproporphyrinogen I + 4 CO2 (R04972, EC 4.1.1.37). Catalysed by uroporphyrinogen decarboxylase: hemE.
Heme => Heme O. Heme + H2O + trans,trans-Farnesyl diphosphate <=> Heme O + Diphosphate (R07411, EC 2.5.1.141). Catalysed by heme o synthase: RPK_03815.
Heme O => Heme A. Heme O + H2O + 2 Acceptor <=> Heme A + 2 Reduced acceptor (R07412, EC 1.17.99.9). Catalysed by heme a synthase: RPK_01910.

The pathway described above: Porphyrin metabolism - Rickettsia rickettsii Hlp#2
KEGG pathway rrp00860
Class: Metabolism > Metabolism of cofactors and vitamins
